Benzoate degradation in Staphylococcus aureus (strain 04-02981)
Subsystem of Path2Models BMID000000142466, a genome-scale metabolic model of Staphylococcus aureus (strain 04-02981). It holds 4 reactions and 5 genes.
The model assigns no subsystems; reactions are grouped by the KEGG pathway of their KEGG reaction, so a group may be only a fragment of its pathway. Arrows are two-way because the pipeline did not curate directions.

reaction | equation | compartment | EC | gene rule | PMID
Acetyl-CoA:acetyl-CoA C-acetyltransferase | CoA + acetoacetyl-CoA(4-) <-> 2 acetyl-CoA(4-) | intracellular | 2.3.1.16, 2.3.1.9 | SA2981_0352 or SA2981_0553 | -
acetaldehyde:NAD+ oxidoreductase (CoA-acetylating) | H(+) + NADH(2-) + acetyl-CoA(4-) <-> CoA + acetaldehyde + NAD(+) | intracellular | 1.2.1.10 | SA2981_0149 | -
(S)-3-Hydroxybutanoyl-CoA:NADP+ oxidoreductase | H(+) + acetoacetyl-CoA(4-) + NADPH <-> (S)-3-hydroxybutanoyl-CoA(4-) + NADP(+) | intracellular | 1.1.1.157, 1.1.1.35 | SA2981_0232 | -
R03966 | (3E)-2-oxohex-3-enedioate <-> (3E)-2-oxohex-3-enedioate | intracellular | 5.3.2.-, 5.3.2.6 | SA2981_1317 | -